One subsystem of Path2Models BMID000000140820, a genome-scale metabolic model of Coxiella burnetii (strain CbuK_Q154): 10 reactions and 10 genes.
The model assigns no subsystems; reactions are grouped by the KEGG pathway of their KEGG reaction, so a group may be only a fragment of its pathway. Arrows are two-way because the pipeline did not curate directions.

1. ATP:FMN adenylyltransferase, EC 2.7.7.2
   H(+) + ATP + flavin mononucleotide <-> diphosphate(3-) + FAD  (intracellular)
   Genes: CbuK_1669 or MetaCyc_GHWU_1664_MONOMER
   KEGG R00161

2. GTP 7,8-8,9-dihydrolase (diphosphate-forming), EC 3.5.4.25
   3 H2O + GTP <-> 2 H(+) + diphosphate(3-) + formate + 2,5-diamino-4-hydroxy-6-(5-phosphonatoribosylamino)pyrimidine(3-)  (intracellular)
   Genes: CbuK_1609 or MetaCyc_GHWU_1605_MONOMER
   KEGG R00425

3. 2,5-Diamino-6-hydroxy-4-(5-phosphoribosylamino)-pyrimidine 2-aminohydrolase, EC 3.5.4.26
   H(+) + H2O + 2,5-diamino-4-hydroxy-6-(5-phosphonatoribosylamino)pyrimidine(3-) <-> NH4(+) + 5-amino-6-(5-phospho-D-ribosylamino)uracil  (intracellular)
   Genes: CbuK_1613 or MetaCyc_GHWU_1609_MONOMER
   KEGG R03459

4. 5-amino-6-(5-phosphoribitylamino)uracil:NADP+ 1'-oxidoreductase, EC 1.1.1.193
   H(+) + 5-amino-6-(5-phospho-D-ribosylamino)uracil + NADPH <-> 5-amino-6-(5-phospho-D-ribitylamino)uracil + NADP(+)  (intracellular)
   Genes: CbuK_1613 or MetaCyc_GHWU_1609_MONOMER
   KEGG R03458

5. R07280, EC 3.1.3.-
   5-amino-6-(D-ribitylamino)uracil + phosphate <-> 5-amino-6-(5-phospho-D-ribitylamino)uracil + H2O  (intracellular)
   KEGG R07280

6. D-ribulose 5-phosphate formate-lyase (L-3,4-dihydroxybutan-2-one 4-phosphate-forming), EC 4.1.99.12
   H(+) + 1-deoxy-L-glycero-tetrulose 4-phosphate + formate <-> D-ribulose 5-phosphate(2-)  (intracellular)
   Genes: CbuK_1609 or MetaCyc_GHWU_1605_MONOMER
   KEGG R07281

7. ATP:riboflavin 5'-phosphotransferase, EC 2.7.1.26
   H(+) + flavin mononucleotide + ADP <-> riboflavin + ATP  (intracellular)
   Genes: CbuK_1669 or MetaCyc_GHWU_1664_MONOMER
   KEGG R00549

8. 6,7-Dimethyl-8-(1-D-ribityl)lumazine:6,7-dimethyl-8-(1-D-ribityl)lumazine 2,3-butanediyltransferase, EC 2.5.1.9
   H(+) + riboflavin + 5-amino-6-(D-ribitylamino)uracil <-> H(+) + 2 6,7-dimethyl-8-(1-D-ribityl)lumazine  (intracellular)
   Genes: CbuK_1610 or MetaCyc_GHWU_1604_MONOMER or MetaCyc_GHWU_1606_MONOMER
   KEGG R00066

9. 5-amino-6-(D-ribitylamino)uracil butanedionetransferase, EC 2.5.1.78, 2.5.1.9
   H(+) + 6,7-dimethyl-8-(1-D-ribityl)lumazine + 2 H2O + phosphate <-> H(+) + 1-deoxy-L-glycero-tetrulose 4-phosphate + 5-amino-6-(D-ribitylamino)uracil  (intracellular)
   Genes: CbuK_1608 or MetaCyc_GHWU_1604_MONOMER
   KEGG R04457

10. CTP:riboflavin 5'-phosphotransferase, EC 2.7.1.161
   H(+) + CDP + flavin mononucleotide <-> riboflavin + CTP(3-)  (intracellular)
   Genes: CbuK_1669
   KEGG R08574

Subsystem: Riboflavin metabolism